A KEGG organism pathway
Organism: Acinetobacter baumannii AB307-0294 (Prokaryotes > Bacteria > other Gammaproteobacteria > Acinetobacter) (part 3 of 8)
Projected from a reference pathway through KEGG orthologs, so not all of it need apply to this organism.

Reaction sequence 19
4) 1-(2-Carboxyphenylamino)-1-deoxy-D-ribulose 5-phosphate <=> Indoleglycerol phosphate. 1-(2-Carboxyphenylamino)-1-deoxy-D-ribulose 5-phosphate <=> Indoleglycerol phosphate + CO2 + H2O (R03508, EC 4.1.1.48). Catalysed by indole-3-glycerol phosphate synthase: trpC (ABBFA_01067).
5) Indoleglycerol phosphate <=> L-Tryptophan. L-Serine + Indoleglycerol phosphate <=> L-Tryptophan + D-Glyceraldehyde 3-phosphate + H2O (R02722, EC 4.2.1.20). Catalysed by tryptophan synthase alpha chain: trpA (ABBFA_00595); tryptophan synthase beta chain: trpB_1 (ABBFA_00590), trpB_2 (ABBFA_01778).

Reaction sequence 20
1) Acetyl-CoA + Oxaloacetate <=> Citrate. Reaction R00351 (gltA, prpC), as in step 1 of reaction sequence 3.
2) Citrate <=> cis-Aconitate. Reaction R01325 (acnA_1, acnB), as in step 2 of reaction sequence 3.
3) cis-Aconitate <=> Isocitrate. Reaction R01900 (acnA_1, acnB), as in step 2 of reaction sequence 3.
4) Isocitrate <=> Glyoxylate. Isocitrate <=> Succinate + Glyoxylate (R00479, EC 4.1.3.1). Catalysed by isocitrate/methylisocitrate lyase: ABBFA_02579.
5) Acetyl-CoA + Glyoxylate <=> (S)-Malate. (S)-Malate + CoA <=> Acetyl-CoA + H2O + Glyoxylate (R00472, EC 2.3.3.9). Catalysed by malate synthase: glcB (ABBFA_01872).
6) (S)-Malate <=> Oxaloacetate. Reaction R00342 (mdh_1), as in step 10 of reaction sequence 3.

Reaction sequence 21
1) L-Aspartate <=> 4-Phospho-L-aspartate. Reaction R00480 (lysC), as in step 1 of reaction sequence 9.
2) 4-Phospho-L-aspartate <=> L-Aspartate 4-semialdehyde. Reaction R02291 (asd), as in step 2 of reaction sequence 9.
3) L-Aspartate 4-semialdehyde <=> L-Homoserine. L-Homoserine + NAD+ <=> L-Aspartate 4-semialdehyde + NADH + H+ (R01773, EC 1.1.1.3). Catalysed by homoserine dehydrogenase: hom_1 (ABBFA_01760), hom_2 (ABBFA_03266). Alternatively: L-Homoserine + NADP+ <=> L-Aspartate 4-semialdehyde + NADPH + H+ (R01775, EC 1.1.1.3). Catalysed by homoserine dehydrogenase: hom_1, hom_2.
4) L-Homoserine <=> O-Phospho-L-homoserine. ATP + L-Homoserine <=> ADP + O-Phospho-L-homoserine (R01771, EC 2.7.1.39). Catalysed by phosphoserine / homoserine phosphotransferase: ABBFA_00693; homoserine kinase type II: thrB (ABBFA_00270).
5) O-Phospho-L-homoserine <=> L-Threonine. O-Phospho-L-homoserine + H2O <=> L-Threonine + Orthophosphate (R01466, EC 4.2.3.1). Catalysed by threonine synthase: thrC (ABBFA_03267).

Reaction sequence 22
1) Xanthine <=> Urate. Xanthine + NAD+ + H2O <=> Urate + NADH + H+ (R02103, EC 1.17.1.4). Catalysed by xanthine dehydrogenase small subunit: hcrC (ABBFA_01063); xanthine dehydrogenase large subunit: pucD (ABBFA_01064).
2) Urate <=> 5-Hydroxyisourate. Urate + NADH + H+ + Oxygen <=> 5-Hydroxyisourate + NAD+ + H2O (R09514, EC 1.14.13.113). Catalysed by FAD-dependent urate hydroxylase: hpxO_1 (ABBFA_00123).
3) 5-Hydroxyisourate <=> 5-Hydroxy-2-oxo-4-ureido-2,5-dihydro-1H-imidazole-5-carboxylate. 5-Hydroxyisourate + H2O <=> 5-Hydroxy-2-oxo-4-ureido-2,5-dihydro-1H-imidazole-5-carboxylate (R06601, EC 3.5.2.17). Catalysed by 5-hydroxyisourate hydrolase: hiuH_1 (ABBFA_00126), hiuH_2 (ABBFA_01230).
4) 5-Hydroxy-2-oxo-4-ureido-2,5-dihydro-1H-imidazole-5-carboxylate <=> (S)-Allantoin. 5-Hydroxy-2-oxo-4-ureido-2,5-dihydro-1H-imidazole-5-carboxylate <=> (S)-Allantoin + CO2 (R06604, EC 4.1.1.97). Catalysed by 2-oxo-4-hydroxy-4-carboxy-5-ureidoimidazoline decarboxylase: uao (ABBFA_00127).
5) (S)-Allantoin <=> Allantoate. (S)-Allantoin + H2O <=> Allantoate (R02425, EC 3.5.2.5). Catalysed by allantoinase: ABBFA_00128.
6) Allantoate <=> Urea. Allantoate + H2O <=> (S)-Ureidoglycolate + Urea (R02422, EC 3.5.3.4). Catalysed by allantoicase: alc (ABBFA_00122).

Reaction sequence 23
1) UDP <=> dUDP. Reaction R02018 (nrdA, nrdB), as in step 7 of reaction sequence 13.
2) dUDP <=> dUTP. Reaction R02331 (ndk), as in step 8 of reaction sequence 13.
3) dUTP <=> dUMP. dUTP + H2O <=> dUMP + Diphosphate (R02100, EC 3.6.1.23). Catalysed by dUTP diphosphatase: dut (ABBFA_02706).
4) dUMP <=> dTMP. dUMP + 5,10-Methylenetetrahydrofolate <=> Dihydrofolate + dTMP (R02101, EC 2.1.1.45). Catalysed by thymidylate synthase: thyA (ABBFA_03050).
5) dTMP <=> dTDP. ATP + dTMP <=> ADP + dTDP (R02094, EC 2.7.4.9). Catalysed by dTMP kinase: tmk_1 (ABBFA_00909).
6) dTDP <=> dTTP. ATP + dTDP <=> ADP + dTTP (R02093, EC 2.7.4.6). Catalysed by nucleoside-diphosphate kinase: ndk.

Reaction sequence 24 (genes listed for only part of it)
1) AMP <=> IMP. Reaction R00181. No gene is listed for this step.
2) IMP <=> Inosine. IMP + H2O <=> Inosine + Orthophosphate (R01126, EC 3.1.3.5, 3.1.3.-). Catalysed by 5'-nucleotidase: yhcR (ABBFA_01713); 5'/3'-nucleotidase: surE_1 (ABBFA_01011); GMP/IMP 5'-nucleotidase: yrfG (ABBFA_01467).
3) From the substrate of step 1: AMP <=> Adenosine. AMP + H2O <=> Adenosine + Orthophosphate (R00183, EC 3.1.3.5). Catalysed by 5'-nucleotidase: yhcR; 5'/3'-nucleotidase: surE_1.
4) Adenosine <=> Inosine. Adenosine + H2O <=> Inosine + Ammonia (R01560, EC 3.5.4.4). Catalysed by adenosine deaminase: ABBFA_02874; purine-nucleoside/S-methyl-5'-thioadenosine phosphorylase / adenosine deaminase: yfiH (ABBFA_02748).
5) Inosine <=> Hypoxanthine. Inosine + Orthophosphate <=> Hypoxanthine + alpha-D-Ribose 1-phosphate (R01863, EC 2.4.2.1). Catalysed by purine-nucleoside/S-methyl-5'-thioadenosine phosphorylase / adenosine deaminase: yfiH; purine/pyrimidine-nucleoside phosphorylase: ABBFA_03185.
6) Hypoxanthine <=> Xanthine. Hypoxanthine + NAD+ + H2O <=> Xanthine + NADH + H+ (R01768, EC 1.17.1.4). Catalysed by xanthine dehydrogenase small subunit: hcrC; xanthine dehydrogenase large subunit: pucD.
7) Xanthine <=> Urate. Reaction R02103 (hcrC, pucD), as in step 1 of reaction sequence 22.

Reaction sequence 25
1) L-Glutamate <=> N-Acetyl-L-glutamate. Acetyl-CoA + L-Glutamate <=> CoA + N-Acetyl-L-glutamate (R00259, EC 2.3.1.1). Catalysed by glutamate N-acetyltransferase / amino-acid N-acetyltransferase: argJ (ABBFA_02880); amino-acid N-acetyltransferase: argA (ABBFA_03450).
2) N-Acetyl-L-glutamate <=> N-Acetyl-L-glutamate 5-phosphate. ATP + N-Acetyl-L-glutamate <=> ADP + N-Acetyl-L-glutamate 5-phosphate (R02649, EC 2.7.2.8). Catalysed by acetylglutamate kinase: argB (ABBFA_02704).
3) N-Acetyl-L-glutamate 5-phosphate <=> N-Acetyl-L-glutamate 5-semialdehyde. N-Acetyl-L-glutamate 5-semialdehyde + Orthophosphate + NADP+ <=> N-Acetyl-L-glutamate 5-phosphate + NADPH + H+ (R03443, EC 1.2.1.38). Catalysed by N-acetyl-gamma-glutamyl-phosphate reductase: argC (ABBFA_01523).
4) N-Acetyl-L-glutamate 5-semialdehyde <=> N-Acetylornithine. N-Acetylornithine + 2-Oxoglutarate <=> N-Acetyl-L-glutamate 5-semialdehyde + L-Glutamate (R02283, EC 2.6.1.11). Catalysed by acetylornithine/N-succinyldiaminopimelate aminotransferase: argD.
5) N-Acetylornithine <=> L-Ornithine. N-Acetylornithine + L-Glutamate <=> L-Ornithine + N-Acetyl-L-glutamate (R02282, EC 2.3.1.35). Catalysed by glutamate N-acetyltransferase / amino-acid N-acetyltransferase: argJ.

Reaction sequence 26
1) IMP <=> Xanthosine 5'-phosphate. IMP + NAD+ + H2O <=> Xanthosine 5'-phosphate + NADH + H+ (R01130, EC 1.1.1.205). Catalysed by IMP dehydrogenase: guaB_1 (ABBFA_00158).
2) Xanthosine 5'-phosphate <=> GMP. ATP + Xanthosine 5'-phosphate + Ammonia <=> AMP + Diphosphate + GMP (R01230, EC 6.3.5.2). Catalysed by GMP synthase (glutamine-hydrolysing): guaA_2 (ABBFA_01340), guaA_3 (ABBFA_03357). Alternatively: ATP + Xanthosine 5'-phosphate + L-Glutamine + H2O <=> AMP + Diphosphate + GMP + L-Glutamate (R01231, EC 6.3.5.2). Catalysed by GMP synthase (glutamine-hydrolysing): guaA_2, guaA_3.
3) GMP <=> GDP. ATP + GMP <=> ADP + GDP (R00332, EC 2.7.4.8). Catalysed by guanylate kinase: gmk (ABBFA_00340).
4) GDP <=> GTP. ATP + GDP <=> ADP + GTP (R00330, EC 2.7.4.6). Catalysed by nucleoside-diphosphate kinase: ndk.

Reaction sequence 27
1) UMP <=> UDP. ATP + UMP <=> ADP + UDP (R00158, EC 2.7.4.22). Catalysed by uridylate kinase: pyrH (ABBFA_01452).
2) UDP <=> UTP. ATP + UDP <=> ADP + UTP (R00156, EC 2.7.4.6). Catalysed by nucleoside-diphosphate kinase: ndk.
3) UTP <=> CTP. ATP + UTP + Ammonia <=> ADP + Orthophosphate + CTP (R00571, EC 6.3.4.2). Catalysed by CTP synthase: pyrG (ABBFA_01537). Alternatively: ATP + UTP + L-Glutamine + H2O <=> ADP + Orthophosphate + CTP + L-Glutamate (R00573, EC 6.3.4.2). Catalysed by CTP synthase: pyrG.
4) CTP <=> CDP. ATP + CDP <=> ADP + CTP (R00570, EC 2.7.4.6). Catalysed by nucleoside-diphosphate kinase: ndk.

Reaction sequence 28
1) D-Fructose 6-phosphate + D-Glyceraldehyde 3-phosphate <=> D-Erythrose 4-phosphate + D-Xylulose 5-phosphate (R01067, EC 2.2.1.1). Catalysed by transketolase: tktA (ABBFA_01933), dxs_2 (ABBFA_02616), tktB (ABBFA_02617).
2) D-Erythrose 4-phosphate + D-Fructose 6-phosphate <=> Sedoheptulose 7-phosphate + D-Glyceraldehyde 3-phosphate. Sedoheptulose 7-phosphate + D-Glyceraldehyde 3-phosphate <=> D-Erythrose 4-phosphate + D-Fructose 6-phosphate (R08575, EC 2.2.1.2). Catalysed by transaldolase: tal (ABBFA_01389).
3) Sedoheptulose 7-phosphate + D-Glyceraldehyde 3-phosphate <=> D-Ribose 5-phosphate + D-Xylulose 5-phosphate (R01641, EC 2.2.1.1). Catalysed by transketolase: tktA, dxs_2, tktB.
4) D-Xylulose 5-phosphate <=> D-Ribulose 5-phosphate. D-Ribulose 5-phosphate <=> D-Xylulose 5-phosphate (R01529, EC 5.1.3.1). Catalysed by ribulose-phosphate 3-epimerase: rpe (ABBFA_02888).
5) D-Ribulose 5-phosphate <=> D-Ribose 5-phosphate. D-Ribose 5-phosphate <=> D-Ribulose 5-phosphate (R01056, EC 5.3.1.6). Catalysed by ribose 5-phosphate isomerase A: rpiA (ABBFA_01520).

Reaction sequence 29
1) Pantothenate <=> D-4'-Phosphopantothenate. ATP + Pantothenate <=> ADP + D-4'-Phosphopantothenate (R03018, EC 2.7.1.33). Catalysed by type III pantothenate kinase: coaX (ABBFA_02794).
2) D-4'-Phosphopantothenate <=> (R)-4'-Phosphopantothenoyl-L-cysteine. CTP + D-4'-Phosphopantothenate + L-Cysteine <=> CMP + Diphosphate + (R)-4'-Phosphopantothenoyl-L-cysteine (R04231, EC 6.3.2.5). Catalysed by phosphopantothenoylcysteine decarboxylase / phosphopantothenate---cysteine ligase: coaBC (ABBFA_00549).
3) (R)-4'-Phosphopantothenoyl-L-cysteine <=> Pantetheine 4'-phosphate. (R)-4'-Phosphopantothenoyl-L-cysteine <=> Pantetheine 4'-phosphate + CO2 (R03269, EC 4.1.1.36). Catalysed by phosphopantothenoylcysteine decarboxylase / phosphopantothenate---cysteine ligase: coaBC.
4) Pantetheine 4'-phosphate <=> Dephospho-CoA. ATP + Pantetheine 4'-phosphate <=> Diphosphate + Dephospho-CoA (R03035, EC 2.7.7.3). Catalysed by pantetheine-phosphate adenylyltransferase: coaD (ABBFA_02745).
5) Dephospho-CoA <=> CoA. ATP + Dephospho-CoA <=> ADP + CoA (R00130, EC 2.7.1.24). Catalysed by dephospho-CoA kinase: coaE (ABBFA_03182).

Reaction sequence 30
1) Pimeloyl-[acyl-carrier protein] <=> 8-Amino-7-oxononanoate. Pimeloyl-[acyl-carrier protein] + L-Alanine <=> 8-Amino-7-oxononanoate + Acyl-carrier protein + CO2 (R10124, EC 2.3.1.47). Catalysed by 8-amino-7-oxononanoate synthase: bioF (ABBFA_02781).
2) New starting compound: Pimeloyl-CoA <=> 8-Amino-7-oxononanoate. Pimeloyl-CoA + L-Alanine <=> 8-Amino-7-oxononanoate + CoA + CO2 (R03210, EC 2.3.1.47). Catalysed by 8-amino-7-oxononanoate synthase: bioF.
3) 8-Amino-7-oxononanoate <=> 7,8-Diaminononanoate. S-Adenosyl-L-methionine + 8-Amino-7-oxononanoate <=> S-Adenosyl-4-methylthio-2-oxobutanoate + 7,8-Diaminononanoate (R03231, EC 2.6.1.62). Catalysed by adenosylmethionine---8-amino-7-oxononanoate aminotransferase: bioA (ABBFA_02782).
4) 7,8-Diaminononanoate <=> Dethiobiotin. ATP + 7,8-Diaminononanoate + CO2 <=> ADP + Orthophosphate + Dethiobiotin (R03182, EC 6.3.3.3). Catalysed by dethiobiotin synthetase: bioD1 (ABBFA_02779).
5) Dethiobiotin <=> Biotin. Dethiobiotin + Sulfur donor + 2 S-Adenosyl-L-methionine + 2 e- + 2 H+ <=> Biotin + 2 L-Methionine + 2 5'-Deoxyadenosine (R01078, EC 2.8.1.6). Catalysed by biotin synthase: bioB (ABBFA_01944).

Reaction sequence 31
1) L-Arginine <=> N2-Succinyl-L-arginine. Succinyl-CoA + L-Arginine <=> CoA + N2-Succinyl-L-arginine (R00832, EC 2.3.1.109). Catalysed by arginine N-succinyltransferase: astA_1 (ABBFA_00379), astA_2 (ABBFA_02422).
2) N2-Succinyl-L-arginine <=> N2-Succinyl-L-ornithine. N2-Succinyl-L-arginine + 2 H2O <=> N2-Succinyl-L-ornithine + CO2 + 2 Ammonia (R04189, EC 3.5.3.23). Catalysed by succinylarginine dihydrolase: astB (ABBFA_00381).
3) N2-Succinyl-L-ornithine <=> N-Succinyl-L-glutamate 5-semialdehyde. N2-Succinyl-L-ornithine + 2-Oxoglutarate <=> N-Succinyl-L-glutamate 5-semialdehyde + L-Glutamate (R04217, EC 2.6.1.81). Catalysed by succinylornithine aminotransferase: astC_1 (ABBFA_00378), astC_2 (ABBFA_02423).
4) N-Succinyl-L-glutamate 5-semialdehyde <=> N-Succinyl-L-glutamate. N-Succinyl-L-glutamate 5-semialdehyde + NAD+ + H2O <=> N-Succinyl-L-glutamate + NADH + H+ (R05049, EC 1.2.1.71). Catalysed by succinylglutamic semialdehyde dehydrogenase: astD (ABBFA_00380).
5) N-Succinyl-L-glutamate <=> L-Glutamate. N-Succinyl-L-glutamate + H2O <=> L-Glutamate + Succinate (R00411, EC 3.5.1.96). Catalysed by succinylglutamate desuccinylase: astE (ABBFA_00382).

Reaction sequence 32
1) IMP <=> N6-(1,2-Dicarboxyethyl)-AMP. GTP + IMP + L-Aspartate <=> GDP + Orthophosphate + N6-(1,2-Dicarboxyethyl)-AMP (R01135, EC 6.3.4.4). Catalysed by adenylosuccinate synthase: purA (ABBFA_02368).
2) N6-(1,2-Dicarboxyethyl)-AMP <=> AMP. N6-(1,2-Dicarboxyethyl)-AMP <=> Fumarate + AMP (R01083, EC 4.3.2.2). Catalysed by adenylosuccinate lyase: purB.
3) AMP <=> ADP. ATP + AMP <=> 2 ADP (R00127, EC 2.7.4.3). Catalysed by adenylate kinase: adk (ABBFA_02564).
4) ADP <=> ATP. ATP + NDP <=> ADP + Nucleoside triphosphate (R00331, EC 2.7.4.6). Catalysed by nucleoside-diphosphate kinase: ndk.

Reaction sequence 33
1) D-Ribulose 5-phosphate <=> D-Arabinose 5-phosphate. D-Arabinose 5-phosphate <=> D-Ribulose 5-phosphate (R01530, EC 5.3.1.13). Catalysed by arabinose-5-phosphate isomerase: kdsD (ABBFA_02274).
2) D-Arabinose 5-phosphate <=> 3-Deoxy-D-manno-octulosonate 8-phosphate. 3-Deoxy-D-manno-octulosonate 8-phosphate + Orthophosphate <=> Phosphoenolpyruvate + D-Arabinose 5-phosphate + H2O (R03254, EC 2.5.1.55). Catalysed by 2-dehydro-3-deoxyphosphooctonate aldolase (KDO 8-P synthase): kdsA (ABBFA_01538).
3) 3-Deoxy-D-manno-octulosonate 8-phosphate <=> 3-Deoxy-D-manno-octulosonate. 3-Deoxy-D-manno-octulosonate 8-phosphate + H2O <=> 3-Deoxy-D-manno-octulosonate + Orthophosphate (R03350, EC 3.1.3.45). Catalysed by 3-deoxy-D-manno-octulosonate 8-phosphate phosphatase (KDO 8-P phosphatase): kdsC (ABBFA_02273).
4) 3-Deoxy-D-manno-octulosonate <=> CMP-3-deoxy-D-manno-octulosonate. CTP + 3-Deoxy-D-manno-octulosonate <=> Diphosphate + CMP-3-deoxy-D-manno-octulosonate (R03351, EC 2.7.7.38). Catalysed by 3-deoxy-manno-octulosonate cytidylyltransferase (CMP-KDO synthetase): kdsB (ABBFA_01895).

Reaction sequence 34 (genes listed for only part of it)
1) L-Histidine <=> Urocanate. L-Histidine <=> Urocanate + Ammonia (R01168, EC 4.3.1.3). Catalysed by histidine ammonia-lyase: hutH (ABBFA_00074).
2) Urocanate <=> 4-Imidazolone-5-propanoate. 4-Imidazolone-5-propanoate <=> Urocanate + H2O (R02914, EC 4.2.1.49). Catalysed by urocanate hydratase: hutU (ABBFA_00073).
3) 4-Imidazolone-5-propanoate <=> N-Formimino-L-glutamate. 4-Imidazolone-5-propanoate + H2O <=> N-Formimino-L-glutamate (R02288, EC 3.5.2.7). Catalysed by imidazolonepropionase: hutI (ABBFA_00076).
4) N-Formimino-L-glutamate <=> N-Formyl-L-glutamate. Reaction R02286. No gene is listed for this step.
5) N-Formyl-L-glutamate <=> L-Glutamate. Reaction R00525. No gene is listed for this step.
  Alternative to steps 4-5: N-Formimino-L-glutamate <=> L-Glutamate. N-Formimino-L-glutamate + H2O <=> L-Glutamate + Formamide (R02285, EC 3.5.3.8). Catalysed by formiminoglutamase: hutG (ABBFA_00077).

Reaction sequence 35
1) Catechol <=> cis,cis-Muconate. Catechol + Oxygen <=> cis,cis-Muconate (R00817, EC 1.13.11.1). Catalysed by catechol 1,2-dioxygenase: catA (ABBFA_01587).
2) cis,cis-Muconate <=> (S)-5-Oxo-2,5-dihydrofuran-2-acetate (R06989, EC 5.5.1.1). Catalysed by muconate cycloisomerase: catB (ABBFA_01589).
3) (S)-5-Oxo-2,5-dihydrofuran-2-acetate <=> 2-Oxo-2,3-dihydrofuran-5-acetate (R06990, EC 5.3.3.4). Catalysed by muconolactone D-isomerase: catC (ABBFA_01588).
4) 2-Oxo-2,3-dihydrofuran-5-acetate <=> 3-Oxoadipate. 2-Oxo-2,3-dihydrofuran-5-acetate + H2O <=> 3-Oxoadipate (R02991, EC 3.1.1.24). Catalysed by 3-oxoadipate enol-lactonase: catD_1 (ABBFA_01547), catD_2 (ABBFA_01583).

Reaction sequence 36
1) 3-Methyl-2-oxobutanoic acid + Acetyl-CoA <=> alpha-Isopropylmalate. alpha-Isopropylmalate + CoA <=> Acetyl-CoA + 3-Methyl-2-oxobutanoic acid + H2O (R01213, EC 2.3.3.13). Catalysed by 2-isopropylmalate synthase: leuA (ABBFA_03035).
2) alpha-Isopropylmalate => (2R,3S)-3-Isopropylmalate. alpha-Isopropylmalate <=> 2-Isopropylmaleate + H2O (R03968, EC 4.2.1.33). Catalysed by 3-isopropylmalate/(R)-2-methylmalate dehydratase large subunit: leuC (ABBFA_03093); 3-isopropylmalate/(R)-2-methylmalate dehydratase small subunit: leuD (ABBFA_03092). Then: (2R,3S)-3-Isopropylmalate <=> 2-Isopropylmaleate + H2O (R04001, EC 4.2.1.33). Catalysed by 3-isopropylmalate/(R)-2-methylmalate dehydratase large subunit: leuC; 3-isopropylmalate/(R)-2-methylmalate dehydratase small subunit: leuD.
3) (2R,3S)-3-Isopropylmalate <=> 4-Methyl-2-oxopentanoate. (2R,3S)-3-Isopropylmalate + NAD+ <=> (2S)-2-Isopropyl-3-oxosuccinate + NADH + H+ (R04426, EC 1.1.1.85). Catalysed by 3-isopropylmalate dehydrogenase: leuB (ABBFA_03090). Then: 4-Methyl-2-oxopentanoate + CO2 <=> (2S)-2-Isopropyl-3-oxosuccinate (R01652). Non-enzymatic.

Reaction sequence 37
1) Octanoyl-[acp] <=> [Lipoyl-carrier protein E2]-N6-octanoyl-L-lysine. Octanoyl-[acp] + Lipoyl-carrier protein E2 <=> [Lipoyl-carrier protein E2]-N6-octanoyl-L-lysine + Acyl-carrier protein (R12427, EC 2.3.1.181). Catalysed by lipoyl(octanoyl) transferase: lipB (ABBFA_00748).
2) [Lipoyl-carrier protein E2]-N6-octanoyl-L-lysine <=> Enzyme N6-(dihydrolipoyl)lysine. [Lipoyl-carrier protein E2]-N6-octanoyl-L-lysine + [Fe-S] cluster scaffold protein carrying a [4Fe-4S]2+ cluster + 2 S-Adenosyl-L-methionine + 2 Reduced [2Fe-2S] ferredoxin + 8 H+ <=> Enzyme N6-(dihydrolipoyl)lysine + [Fe-S] cluster scaffold protein + 2 Hydrogen sulfide + 4 Fe2+ + 2 L-Methionine + 2 5'-Deoxyadenosine + 2 Oxidized [2Fe-2S] ferredoxin (R12423, EC 2.8.1.8). Catalysed by lipoyl synthase: lipA_1 (ABBFA_01095), lipA_2 (ABBFA_01772).
3) From the substrate of step 1: Octanoyl-[acp] <=> [Glycine cleavage system H]-N6-octanoyl-L-lysine. Octanoyl-[acp] + Glycine cleavage system H <=> [Glycine cleavage system H]-N6-octanoyl-L-lysine + Acyl-carrier protein (R12428, EC 2.3.1.181). Catalysed by lipoyl(octanoyl) transferase: lipB.
4) [Glycine cleavage system H]-N6-octanoyl-L-lysine <=> Dihydrolipoylprotein. [Glycine cleavage system H]-N6-octanoyl-L-lysine + [Fe-S] cluster scaffold protein carrying a [4Fe-4S]2+ cluster + 2 S-Adenosyl-L-methionine + 2 Reduced [2Fe-2S] ferredoxin + 8 H+ <=> Dihydrolipoylprotein + [Fe-S] cluster scaffold protein + 2 Hydrogen sulfide + 4 Fe2+ + 2 L-Methionine + 2 5'-Deoxyadenosine + 2 Oxidized [2Fe-2S] ferredoxin (R12424, EC 2.8.1.8). Catalysed by lipoyl synthase: lipA_1, lipA_2.

Reaction sequence 38
1) Hydroxyproline <=> cis-4-Hydroxy-D-proline (R03296, EC 5.1.1.8). Catalysed by 4-hydroxyproline epimerase: ABBFA_02178.
2) cis-4-Hydroxy-D-proline <=> 1-Pyrroline-4-hydroxy-2-carboxylate. cis-4-Hydroxy-D-proline + Acceptor <=> 1-Pyrroline-4-hydroxy-2-carboxylate + Reduced acceptor (R11428, EC 1.5.99.-). Catalysed by D-hydroxyproline dehydrogenase subunit beta: hcnC (ABBFA_02177); D-hydroxyproline dehydrogenase subunit alpha: hcnB (ABBFA_02175); D-hydroxyproline dehydrogenase subunit gamma: hcnA (ABBFA_02176).
3) 1-Pyrroline-4-hydroxy-2-carboxylate <=> 2,5-Dioxopentanoate. 1-Pyrroline-4-hydroxy-2-carboxylate + H2O <=> 2,5-Dioxopentanoate + Ammonia (R02280, EC 3.5.4.22). Catalysed by 1-pyrroline-4-hydroxy-2-carboxylate deaminase: dapA_2 (ABBFA_02181).
4) 2,5-Dioxopentanoate <=> 2-Oxoglutarate. 2,5-Dioxopentanoate + NADP+ + H2O <=> 2-Oxoglutarate + NADPH + H+ (R00264, EC 1.2.1.26). Catalysed by 2,5-dioxopentanoate dehydrogenase: ABBFA_01596, ABBFA_01644, ABBFA_02172, ABBFA_02410.

Reaction sequence 39
1) GMP <=> Guanosine. GMP + H2O <=> Guanosine + Orthophosphate (R01227, EC 3.1.3.5, 3.1.3.-). Catalysed by 5'-nucleotidase: yhcR; 5'/3'-nucleotidase: surE_1; GMP/IMP 5'-nucleotidase: yrfG.
2) Guanosine <=> Guanine. Guanosine + Orthophosphate <=> Guanine + alpha-D-Ribose 1-phosphate (R02147, EC 2.4.2.1). Catalysed by purine-nucleoside/S-methyl-5'-thioadenosine phosphorylase / adenosine deaminase: yfiH; purine/pyrimidine-nucleoside phosphorylase: ABBFA_03185.
3) Guanine <=> Xanthine. Guanine + H2O <=> Xanthine + Ammonia (R01676, EC 3.5.4.3). Catalysed by guanine deaminase: guaD_1 (ABBFA_02190), guaD_2 (ABBFA_03490).
4) Xanthine <=> Urate. Reaction R02103 (hcrC, pucD), as in step 1 of reaction sequence 22.

Reaction sequence 40
1) 5-(2-Hydroxyethyl)-4-methylthiazole <=> 4-Methyl-5-(2-phosphooxyethyl)thiazole. ATP + 5-(2-Hydroxyethyl)-4-methylthiazole <=> ADP + 4-Methyl-5-(2-phosphooxyethyl)thiazole (R04448, EC 2.7.1.50). Catalysed by hydroxyethylthiazole kinase: thiM (ABBFA_01350).
2) New starting compound: 4-Amino-5-hydroxymethyl-2-methylpyrimidine <=> 4-Amino-2-methyl-5-(phosphooxymethyl)pyrimidine. ATP + 4-Amino-5-hydroxymethyl-2-methylpyrimidine <=> ADP + 4-Amino-2-methyl-5-(phosphooxymethyl)pyrimidine (R03471, EC 2.7.1.49). Catalysed by hydroxymethylpyrimidine/phosphomethylpyrimidine kinase: thiD (ABBFA_02767).
3) 4-Amino-2-methyl-5-(phosphooxymethyl)pyrimidine <=> 4-Amino-5-hydroxymethyl-2-methylpyrimidine diphosphate. ATP + 4-Amino-2-methyl-5-(phosphooxymethyl)pyrimidine <=> ADP + 4-Amino-5-hydroxymethyl-2-methylpyrimidine diphosphate (R04509, EC 2.7.4.7). Catalysed by hydroxymethylpyrimidine/phosphomethylpyrimidine kinase: thiD.
4) 4-Amino-5-hydroxymethyl-2-methylpyrimidine diphosphate + 4-Methyl-5-(2-phosphooxyethyl)thiazole <=> Thiamin monophosphate. 4-Amino-5-hydroxymethyl-2-methylpyrimidine diphosphate + 4-Methyl-5-(2-phosphooxyethyl)thiazole <=> Diphosphate + Thiamin monophosphate (R03223, EC 2.5.1.3). Catalysed by thiamine-phosphate pyrophosphorylase: thiE (ABBFA_00978).

Reaction sequence 41
1) UDP-N-acetyl-alpha-D-glucosamine <=> UDP-N-acetyl-2-amino-2-deoxy-D-glucuronate. UDP-N-acetyl-alpha-D-glucosamine + 2 NAD+ + H2O <=> UDP-N-acetyl-2-amino-2-deoxy-D-glucuronate + 2 NADH + 2 H+ (R00421, EC 1.1.1.136). Catalysed by UDP-N-acetyl-D-glucosamine/UDP-N-acetyl-D-galactosamine dehydrogenase: gna (ABBFA_03428).
2) UDP-N-acetyl-2-amino-2-deoxy-D-glucuronate <=> UDP-N-acetyl-D-galactosaminuronic acid (R08706, EC 5.1.3.45). Catalysed by UDP-N-acetylglucosamine/UDP-N-acetyl-alpha-D-glucosaminouronate 4-epimerase: gne2 (ABBFA_03427).
3) From the substrate of step 1: UDP-N-acetyl-alpha-D-glucosamine <=> UDP-N-acetyl-D-galactosamine (R00418, EC 5.1.3.7). Catalysed by UDP-N-acetylglucosamine/UDP-N-acetyl-alpha-D-glucosaminouronate 4-epimerase: gne2.
4) UDP-N-acetyl-D-galactosamine <=> UDP-N-acetyl-D-galactosaminuronic acid. UDP-N-acetyl-D-galactosamine + 2 NAD+ + H2O <=> UDP-N-acetyl-D-galactosaminuronic acid + 2 NADH + 2 H+ (R06894, EC 1.1.1.-). Catalysed by UDP-N-acetyl-D-glucosamine/UDP-N-acetyl-D-galactosamine dehydrogenase: gna.

Reaction sequence 42
1) 1,6-Anhydro-N-acetyl-beta-muramate <=> N-Acetylmuramic acid 6-phosphate. ATP + 1,6-Anhydro-N-acetyl-beta-muramate + H2O <=> ADP + N-Acetylmuramic acid 6-phosphate (R12755, EC 2.7.1.170). Catalysed by anhydro-N-acetylmuramic acid kinase: anmK (ABBFA_00013).
2) N-Acetylmuramic acid 6-phosphate <=> N-Acetylmuramate. N-Acetylmuramic acid 6-phosphate + H2O <=> N-Acetylmuramate + Orthophosphate (R11785, EC 3.1.3.105). Catalysed by N-acetyl-D-muramate 6-phosphate phosphatase: gph_2 (ABBFA_03446).
3) N-Acetylmuramate <=> N-Acetylmuramic acid alpha-1-phosphate. N-Acetylmuramate + ATP <=> N-Acetylmuramic acid alpha-1-phosphate + ADP (R11024, EC 2.7.1.221). Catalysed by N-acetylmuramate 1-kinase: ABBFA_01904.
4) N-Acetylmuramic acid alpha-1-phosphate <=> UDP-N-acetylmuramate. N-Acetylmuramic acid alpha-1-phosphate + UTP <=> UDP-N-acetylmuramate + Diphosphate (R11025, EC 2.7.7.99). Catalysed by N-acetyl-alpha-D-muramate 1-phosphate uridylyltransferase: hddC (ABBFA_01903).

Reaction sequence 43
1) 3-Phospho-D-glycerate <=> 3-Phosphonooxypyruvate. 3-Phospho-D-glycerate + NAD+ <=> 3-Phosphonooxypyruvate + NADH + H+ (R01513, EC 1.1.1.95). Catalysed by D-3-phosphoglycerate dehydrogenase / 2-oxoglutarate reductase: serA (ABBFA_00360).
2) 3-Phosphonooxypyruvate <=> O-Phospho-L-serine. O-Phospho-L-serine + 2-Oxoglutarate <=> 3-Phosphonooxypyruvate + L-Glutamate (R04173, EC 2.6.1.52). Catalysed by phosphoserine aminotransferase: serC (ABBFA_00854).
3) O-Phospho-L-serine <=> L-Serine. O-Phospho-L-serine + H2O <=> L-Serine + Orthophosphate (R00582, EC 3.1.3.3). Catalysed by phosphoserine phosphatase: serB (ABBFA_00093); phosphoserine / homoserine phosphotransferase: ABBFA_00693.

Reaction sequence 44
1) Chorismate <=> Prephenate (R01715, EC 5.4.99.5). Catalysed by chorismate mutase: pheA2 (ABBFA_01361); chorismate mutase / prephenate dehydratase: pheA (ABBFA_01151).
2) Prephenate <=> Phenylpyruvate. Prephenate <=> Phenylpyruvate + H2O + CO2 (R01373, EC 4.2.1.51). Catalysed by chorismate mutase / prephenate dehydratase: pheA.
3) Phenylpyruvate <=> L-Phenylalanine. L-Phenylalanine + 2-Oxoglutarate <=> Phenylpyruvate + L-Glutamate (R00694, EC 2.6.1.1, 2.6.1.57, 2.6.1.9). Catalysed by aspartate aminotransferase: ABBFA_00928; histidinol-phosphate aminotransferase: hisC; aromatic-amino-acid transaminase: tyrB (ABBFA_03409).

Reaction sequence 45
1) Chorismate <=> Prephenate. Reaction R01715 (pheA2, pheA), as in step 1 of reaction sequence 44.
2) Prephenate <=> L-Arogenate. Oxaloacetate + L-Arogenate <=> L-Aspartate + Prephenate (R01731, EC 2.6.1.57). Catalysed by aromatic-amino-acid transaminase: tyrB.
3) L-Arogenate <=> L-Tyrosine. L-Arogenate + NAD+ <=> L-Tyrosine + CO2 + NADH + H+ (R00732, EC 1.3.1.43). Catalysed by cyclohexadieny/prephenate dehydrogenase / 3-phosphoshikimate 1-carboxyvinyltransferase: aroA.

Reaction sequence 46
1) L-Glutamate <=> L-Glutamyl 5-phosphate. ATP + L-Glutamate <=> ADP + L-Glutamyl 5-phosphate (R00239, EC 2.7.2.11). Catalysed by glutamate 5-kinase: proB (ABBFA_00939).
2) L-Glutamyl 5-phosphate <=> L-Glutamate 5-semialdehyde. L-Glutamate 5-semialdehyde + Orthophosphate + NADP+ <=> L-Glutamyl 5-phosphate + NADPH + H+ (R03313, EC 1.2.1.41). Catalysed by glutamate-5-semialdehyde dehydrogenase: proA (ABBFA_03019).
3) L-Glutamate 5-semialdehyde <=> (S)-1-Pyrroline-5-carboxylate. L-Glutamate 5-semialdehyde <=> (S)-1-Pyrroline-5-carboxylate + H2O (R03314). Non-enzymatic.
4) (S)-1-Pyrroline-5-carboxylate <=> L-Proline. L-Proline + NADP+ <=> (S)-1-Pyrroline-5-carboxylate + NADPH + H+ (R01251, EC 1.5.1.2). Catalysed by pyrroline-5-carboxylate reductase: proC_1 (ABBFA_02313), proC_2 (ABBFA_02926).

Reaction sequence 47
1) Choline <=> Betaine aldehyde. Choline + Acceptor <=> Betaine aldehyde + Reduced acceptor (R01025, EC 1.1.99.1). Catalysed by choline dehydrogenase: betA (ABBFA_02661).
2) Betaine aldehyde <=> Betaine. Betaine aldehyde + NAD+ + H2O <=> Betaine + NADH + 2 H+ (R02565, EC 1.2.1.8). Catalysed by betaine-aldehyde dehydrogenase: prr (ABBFA_02425), betB_3 (ABBFA_02660). Alternatively: Betaine aldehyde + NADP+ + H2O <=> Betaine + NADPH + 2 H+ (R02566, EC 1.2.1.8). Catalysed by betaine-aldehyde dehydrogenase: prr, betB_3.

Reaction sequence 48
1) Phosphatidate <=> CDP-diacylglycerol. CTP + Phosphatidate <=> Diphosphate + CDP-diacylglycerol (R01799, EC 2.7.7.41). Catalysed by phosphatidate cytidylyltransferase: cdsA (ABBFA_01455).
2) CDP-diacylglycerol <=> Phosphatidylserine. CDP-diacylglycerol + L-Serine <=> CMP + Phosphatidylserine (R01800, EC 2.7.8.8). Catalysed by CDP-diacylglycerol---serine O-phosphatidyltransferase: ABBFA_00499.
3) Phosphatidylserine <=> Phosphatidylethanolamine. Phosphatidylserine <=> Phosphatidylethanolamine + CO2 (R02055, EC 4.1.1.65). Catalysed by phosphatidylserine decarboxylase: psd (ABBFA_00099).

Reaction sequence 49
1) Carbamoyl phosphate + L-Ornithine <=> L-Citrulline. Carbamoyl phosphate + L-Ornithine <=> Orthophosphate + L-Citrulline (R01398, EC 2.1.3.3). Catalysed by ornithine carbamoyltransferase: argF (ABBFA_01447).
2) L-Citrulline + L-Aspartate <=> N-(L-Arginino)succinate. ATP + L-Citrulline + L-Aspartate <=> AMP + Diphosphate + N-(L-Arginino)succinate (R01954, EC 6.3.4.5). Catalysed by argininosuccinate synthase: argG (ABBFA_02446).
3) N-(L-Arginino)succinate <=> L-Arginine + Fumarate. N-(L-Arginino)succinate <=> Fumarate + L-Arginine (R01086, EC 4.3.2.1). Catalysed by argininosuccinate lyase: argH1 (ABBFA_03247).

The pathway described above: Metabolic pathways - Acinetobacter baumannii AB307-0294
KEGG pathway abb01100
